One subsystem of sco_target_model_sco_complete (kaist-sbml/gem), a genome-scale metabolic model of Streptomyces coelicolor A3(2): 19 reactions and 59 genes.

1. acyl-CoA dehydrogenase (hexanoyl-CoA)
   Hexanoyl-CoA (n-C6:0CoA) + O2 => Hydrogen peroxide + trans-Hex-2-enoyl-CoA  (cytoplasm)
   Genes: SCO3247

2. hexenoyl-CoA monooxygenase
   O2 + trans-Hex-2-enoyl-CoA + H+ + NADPH => NADP+ + trans-2,3-epoxyhexanoyl-CoA + H2O  (cytoplasm)
   Genes: SCO3245

3. calcium-dependent antibiotics non-ribosomal peptide synthetase
   L-Serine + 2 L-Tryptophan + L-Asparagine + trans-2,3-epoxyhexanoyl-CoA + L-Threonine + 11 ATP + L-3-methylglutamic acid + L-4-Hydroxyphenylglycine + Glycine + 3 L-Aspartate => 11 Diphosphate + 11 H+ + 11 AMP + calcium-dependent antibiotics intermediate 1 + CoA  (cytoplasm)
   Genes: SCO5891 and SCO3230 and SCO3231 and SCO3232 and SCO6431 and SCO6432 and SCO0492 and SCO7683 and SCO7682 and SCO0311 and SCO6196 and SCO5891 and SCO3230 and SCO3231 and SCO3232 and SCO6431 and SCO6432 and SCO0492 and SCO7683 and SCO7682 and SCO5891 and SCO3230 and SCO3231 and SCO3232 and SCO6431 and SCO6432 and SCO0492 and SCO7683 and SCO7682

4. asparagine oxygenase (calcium-dependent antibiotics)
   O2 + calcium-dependent antibiotics intermediate 1 + 2-Oxoglutarate => CO2 + calcium-dependent antibiotics intermediate 2 + Succinate  (cytoplasm)
   Genes: SCO2693 or SCO3236

5. 3-hydroxyasparagine phosphotransferase (calcium-dependent antibiotics)
   calcium-dependent antibiotics intermediate 2 + ATP => ADP + calcium-dependent antibiotics 2b + H+  (cytoplasm)
   Genes: SCO7251 or SCO3234

6. 4-hydroxymandelate synthase
   3-(4-Hydroxyphenyl)pyruvate + O2 => 4-Hydroxymandelate + CO2  (cytoplasm)
   Genes: SCO2927 or SCO3229

7. 4-hydroxymandelate oxidase
   O2 + 4-Hydroxymandelate => 4-Hydroxyphenylglyoxylate + Hydrogen peroxide  (cytoplasm)
   Genes: SCO0763 or SCO3228

8. 4-hydroxyphenylglycine aminotransferase
   4-Hydroxyphenylglyoxylate + L-Glutamate <=> L-4-Hydroxyphenylglycine + 2-Oxoglutarate  (cytoplasm)
   Genes: SCO3227

9. 4-hydroxymandelate oxidase
   4-Hydroxymandelate + Menaquinone 9 => Menaquinol 9 + 4-Hydroxyphenylglyoxylate  (cytoplasm)
   Genes: SCO0763 or SCO3228

10. glutamate-3-methyltransferase
   L-Glutamate + 5-Methyltetrahydrofolate => 5,6,7,8-Tetrahydrofolate + L-3-methylglutamic acid + H+  (cytoplasm)
   Genes: SCO3215

11. enoyl-[acyl-carrier-protein] reductase (NADH) (n-C4:0)
   H+ + But-2-enoyl-[acyl-carrier protein] + NADH => Butyryl-ACP (n-C4:0ACP) + NAD+  (cytoplasm)
   Genes: SCO1814

12. 3-oxoacyl-[acyl-carrier-protein] synthase (n-C6:0)
   Butyryl-ACP (n-C4:0ACP) + Malonyl-[acyl-carrier protein] (specific to CDA) + H+ => acyl carrier protein (specific to CDA) + 3-Oxohexanoyl-[acyl-carrier protein] + CO2  (cytoplasm)
   Genes: SCO2390 or SCO5886 or SCO5087 or SCO3248 or SCO5318 or SCO1266 or SCO0548

13. 3-oxoacyl-[acyl-carrier-protein] reductase (n-C6:0)
   3-Oxohexanoyl-[acyl-carrier protein] + NADPH + H+ <=> (R)-3-Hydroxyhexanoyl-[acyl-carrier protein] + NADP+  (cytoplasm)
   Genes: SCO0737 or SCO5086 or SCO1611 or SCO4501 or SCO1346 or SCO1335 or SCO1815 or SCO0111 or SCO1681 or SCO6282 or SCO0737 or SCO7810 or SCO5086 or SCO6249 or SCO0365 or SCO4501 or SCO1346 or SCO1335 or SCO0256 or SCO1815 or SCO4681 or SCO0330 or SCO4168 or SCO1681 or SCO1831 or SCO0111 or SCO6282 or SCO6264 or SCO7810 or SCO6249 or SCO1346 or SCO1335 or SCO4681 or SCO0330 or SCO7266 or SCO5237

14. Malonyl-CoA-ACP transacylase (calcium-dependent antibiotics ACP)
   Malonyl-CoA + acyl carrier protein (specific to CDA) <=> CoA + Malonyl-[acyl-carrier protein] (specific to CDA)  (cytoplasm)
   Genes: SCO2387 and SCO3249

15. beta-ketoacyl-ACP synthase (2) (calcium-dependent antibiotics ACP)
   Acetyl-CoA + H+ + Malonyl-[acyl-carrier protein] (specific to CDA) => CO2 + Acetoacetyl-ACP (specific to CDA) + CoA  (cytoplasm)
   Genes: SCO2388 and SCO5888 and SCO3246 and SCO6564 and SCO1271 and SCO3249

16. 3-oxoacyl-[acyl-carrier-protein] reductase (n-C4:0)
   Acetoacetyl-ACP (specific to CDA) + NADPH + H+ <=> NADP+ + (3R)-3-Hydroxyacyl-[acyl-carrier protein]  (cytoplasm)
   Genes: SCO0737 or SCO5086 or SCO1611 or SCO4501 or SCO1346 or SCO1335 or SCO1815 or SCO0111 or SCO1681 or SCO6282 or SCO0737 or SCO7810 or SCO5086 or SCO6249 or SCO0365 or SCO4501 or SCO1346 or SCO1335 or SCO0256 or SCO1815 or SCO4681 or SCO0330 or SCO4168 or SCO1681 or SCO1831 or SCO0111 or SCO6282 or SCO6264 or SCO7810 or SCO6249 or SCO1346 or SCO1335 or SCO4681 or SCO0330 or SCO7266 or SCO5237

17. enoyl-[acyl-carrier-protein] reductase (NADPH) (n-C4:0)
   NADPH + H+ + But-2-enoyl-[acyl-carrier protein] => Butyryl-ACP (n-C4:0ACP) + NADP+  (cytoplasm)
   Genes: SCO1814

18. enoyl-[acyl-carrier-protein] reductase (NADH) (n-C6:0)
   trans-Hex-2-enoyl-[acyl-carrier protein] + NADH + H+ => Hexanoyl-ACP (n-C6:0ACP) + NAD+  (cytoplasm)
   Genes: SCO1814

19. enoyl-[acyl-carrier-protein] reductase (NADPH) (n-C6:0)
   trans-Hex-2-enoyl-[acyl-carrier protein] + NADPH + H+ => NADP+ + Hexanoyl-ACP (n-C6:0ACP)  (cytoplasm)
   Genes: SCO1814

Genes: SCO2387, SCO3249, SCO3247, SCO3245, SCO2927, SCO3229, SCO0763, SCO3228, SCO3227, SCO3215, SCO5891, SCO3230, SCO3231, SCO3232, SCO6431, SCO6432, SCO0492, SCO7683, SCO7682, SCO0311, SCO6196, SCO2693, SCO3236, SCO7251, SCO3234, SCO2388, SCO5888, SCO3246, SCO6564, SCO1271, SCO0737, SCO5086, SCO1611, SCO4501, SCO1346, SCO1335, SCO1815, SCO0111, SCO1681, SCO6282, SCO7810, SCO6249, SCO0365, SCO0256, SCO4681, SCO0330, SCO4168, SCO1831, SCO6264, SCO7266, SCO5237, SCO1814, SCO2390, SCO5886, SCO5087, SCO3248, SCO5318, SCO1266, SCO0548

Subsystem: Calcium-Dependent Antibiotics Biosynthesis